# Cardiolipin Biosynthesis CL(8:0/8:0/i-14:0/i-19:0) (SMP0346466)

Organism: Homo sapiens
Category: Metabolite Pathway / Metabolic

## Reactions among these elements
1. Dihydroxyacetone phosphate + NADH => Glycerol 3-phosphate + NAD; catalyst: Glycerol-3-phosphate dehydrogenase [NAD(+)], cytoplasmic (GPD1)
2. Octanoyl-CoA + Glycerol 3-phosphate => Coenzyme A + LysoPA(8:0/0:0); catalyst: Glycerol-3-phosphate acyltransferase (GPAM)
3. LysoPA(8:0/0:0) + Octanoyl-CoA => Coenzyme A + PA(8:0/8:0); catalyst: 1-Acyl-sn-glycerol-3-phosphate acyltransferase epsilon

## Proteins
Glycerol-3-phosphate dehydrogenase [NAD(+)], cytoplasmic (GPD1, P21695); 1-Acyl-sn-glycerol-3-phosphate acyltransferase epsilon (AGPAT5, Q9NUQ2); Phosphatidate cytidylyltransferase 2 (CDS2, O95674); CDP-diacylglycerol--glycerol-3-phosphate 3-phosphatidyltransferase, mitochondrial (PGS1, Q32NB8); Phosphatidylglycerophosphatase and protein-tyrosine phosphatase 1 (PTPMT1, Q8WUK0); Cardiolipin synthase (CRLS1, Q9UJA2); Glycerol-3-phosphate acyltransferase

## Genes in the diagram
GPAM

## Metabolites
CDP-DG(i-14:0/i-19:0); Coenzyme A; Cytidine monophosphate; Cytidine triphosphate; Dihydroxyacetone phosphate; Glycerol 3-phosphate; Hydrogen Ion; LysoPA(8:0/0:0); NAD; NADH; Octanoyl-CoA; PA(8:0/8:0); PG(16:0/16:0); Phosphate; Pyrophosphate; Water

## Summary
Cardiolipin (CL) is an important component of the inner mitochondrial membrane where it constitutes about 20% of the total lipid composition. It is essential for the optimal function of numerous enzymes that are involved in mitochondrial energy metabolism (Wikipedia). Cardiolipin biosynthesis occurs mainly in the mitochondria, but there also exists an alternative synthesis route for CDP-diacylglycerol that takes place in the endoplasmic reticulum. This second route may supplement this pathway. All membrane-localized enzymes are coloured dark green in the image. First, dihydroxyacetone phosphate (or glycerone phosphate) from glycolysis is used by the cytosolic enzyme glycerol-3-phosphate dehydrogenase [NAD(+)] to synthesize sn-glycerol 3-phosphate. Second, the mitochondrial outer membrane enzyme glycerol-3-phosphate acyltransferase esterifies an acyl-group to the sn-1 position of sn-glycerol 3-phosphate to form 1-acyl-sn-glycerol 3-phosphate (lysophosphatidic acid or LPA). Third, the enzyme 1-acyl-sn-glycerol-3-phosphate acyltransferase converts LPA into phosphatidic acid (PA or 1,2-diacyl-sn-glycerol 3-phosphate) by esterifying an acyl-group to the sn-2 position of the glycerol backbone. PA is then transferred to the inner mitochondrial membrane to continue cardiolipin synthesis. Fourth, magnesium-dependent phosphatidate cytidylyltransferase catalyzes the conversion of PA into CDP-diacylglycerol. Fifth, CDP-diacylglycerol--glycerol-3-phosphate 3-phosphatidyltransferase synthesizes phosphatidylglycerophosphate (PGP). Sixth, phosphatidylglycerophosphatase and protein-tyrosine phosphatase dephosphorylates PGP to form phosphatidylglycerol (PG). Last, cardiolipin synthase catalyzes the synthesis of cardiolipin by transferring a phosphatidyl group from a second CDP-diacylglycerol to PG. It requires a divalent metal cation cofactor.

## References
PMID 16678169, PMID 21173190, PMID 22409430, PMID 18238778, PMID 24549054, PMID 7772607, PMID 14702039, PMID 17974005